One subsystem of AGORA2 Lactobacillus casei UW4, a genome-scale metabolic model of Lactobacillus casei UW4, version 2.01: 21 reactions and 33 genes.
Reactions are grouped by the subsystem they have in other AGORA2 strains.

reaction | equation | compartment | EC | gene rule | PMID
Deoxyribokinase | ATP + 2-deoxy-D-ribose => 2-deoxy-D-ribose 5-phosphate(2-) + ADP + H+ | cytoplasm | 2.7.1.15 | WP_003601173.1 or A3OG_RS0106530 | -
2-Deoxy-D-ribose-5-phosphate acetaldehyde-lyase | 2-deoxy-D-ribose 5-phosphate(2-) <=> Acetaldehyde + Glyceraldehyde 3-phosphate | cytoplasm | 4.1.2.4 | A3OG_RS0108055 or A3OG_RS0110895 | -
2-dehydro-3-deoxy-D-gluconate-6-phosphate | 2-Dehydro-3-deoxy-D-gluconate 6-phosphate <=> Glyceraldehyde 3-phosphate + Pyruvate | cytoplasm | 4.1.2.14 | 1051661.3.2573_1.peg | -
2-Deoxy-D-Ribose 1-Phosphate 1, 5-Phosphomutase Ec:5.4.2.7 | 2-Deoxy-D-ribose 1-phosphate <=> 2-deoxy-D-ribose 5-phosphate(2-) | cytoplasm | 5.4.2.7 | A3OG_RS0110900 or WP_003577427.1 | -
beta-D-Glucose-6-phosphateNADP+ 1-oxoreductase | beta-D-glucose 6-phosphate + NADP+ <=> 6-phospho-D-glucono-1,5-lactone + H+ + NADPH | cytoplasm | 1.1.1.49 | 1051661.3.680_46.peg | -
6-Phosphogluconolactonase | 6-phospho-D-glucono-1,5-lactone + H2O => 6-Phospho-D-gluconate + H+ | cytoplasm | 3.1.1.31 | 1051661.3.817_32.peg | -
Phosphogluconate Dehydrogenase | 6-Phospho-D-gluconate + NADP+ => CO2 + NADPH + D-ribulose 5-phosphate(2-) | cytoplasm | 1.1.1.351, 1.1.1.44 | 1051661.3.1646_18.peg or 1051661.3.273_18.peg | -
Ribulose 5-Phosphate 3-Epimerase | D-ribulose 5-phosphate(2-) <=> D-xylulose 5-phosphate(2-) | cytoplasm | 5.1.3.1 | A3OG_RS0101120 or WP_003564711.1 | -
D-Xylulose 5-phosphate D-glyceraldehyde-3-phosphate-lyase | phosphate + D-xylulose 5-phosphate(2-) => Acetyl phosphate + Glyceraldehyde 3-phosphate + H2O | cytoplasm | 4.1.2.22 | WP_003600901.1 or A3OG_RS0111955 | -
Ribose-5-Phosphate Isomerase | alpha-D-Ribose 5-phosphate <=> D-ribulose 5-phosphate(2-) | cytoplasm | 5.3.1.6 | 1051661.3.2241_39.peg or 1051661.3.2596_39.peg | -
glucose 6-phosphate dehydrogenase | D-Glucose 6-phosphate + NADP+ => 6-phospho-D-glucono-1,5-lactone + H+ + NADPH | cytoplasm | - | 1051661.3.680_46.peg | -
Gluconate dehydratase | D-gluconate => 2-Dehydro-3-deoxy-D-gluconate + H2O | cytoplasm | 4.2.1.39 | WP_003603522.1 or A3OG_RS0112280 | -
gluconokinase | ATP + D-gluconate => 6-Phospho-D-gluconate + ADP + H+ | cytoplasm | 2.7.1.12 | A3OG_RS0108310 or A3OG_RS0108310 | -
beta-D-Glucose:NAD+ 1-oxoreductase | beta D-glucose + NAD+ <=> Gluconolactone + H+ + NADH | cytoplasm | 1.1.1.47 | 1051661.3.2108_16.peg | -
beta-D-Glucose:NADP+ 1-oxoreductase | beta D-glucose + NADP+ <=> Gluconolactone + H+ + NADPH | cytoplasm | 1.1.1.47 | 1051661.3.2108_16.peg | -
ATP:Sedoheptulose 1-Phosphotransferase | Sedoheptulose + ATP <=> Sedoheptulose 1-phosphate + ADP + H+ | cytoplasm | 2.7.1.3 | A3OG_RS0101655 | -
ATPSedoheptulose 7-phosphate 1-phosphotransferase | ATP + Sedoheptulose 7-phosphate => ADP + H+ + Sedoheptulose 1,7-bisphosphate | cytoplasm | 2.7.1.11 | A3OG_RS0100245 or WP_003602190.1 or A3OG_RS0110565 | -
Sedoheptulose 1,7-bisphosphate D-glyceraldehyde-3-phosphate-lyase | Sedoheptulose 1,7-bisphosphate <=> Dihydroxyacetone phosphate + D-Erythrose 4-phosphate | cytoplasm | 4.1.2.13 | A3OG_RS0106600 or A3OG_RS0105990 | -
Phosphopentomutase | alpha-D-Ribose 1-phosphate <=> alpha-D-Ribose 5-phosphate | cytoplasm | 5.4.2.-, 5.4.2.2, 5.4.2.7 | WP_003577427.1 or A3OG_RS0110900 or A3OG_RS0109065 or WP_003601789.1 | -
Phosphoribosylpyrophosphate Synthetase | ATP + alpha-D-Ribose 5-phosphate <=> AMP + H+ + 5-Phospho-alpha-D-ribose 1-diphosphate | cytoplasm | 2.7.6.1 | WP_003567718.1 or A3OG_RS0108705 or A3OG_RS0110510 or WP_003568380.1 | -
Ribokinase | ATP + D-ribose => ADP + H+ + alpha-D-Ribose 5-phosphate | cytoplasm | 2.7.1.15 | WP_003601173.1 or A3OG_RS0106530 | -

Subsystem: Pentose phosphate pathway